One subsystem of TRUNC_070 (petemeng/metagenomics-best-practices), a genome-scale metabolic model of an organism or community that the file does not name: 18 reactions and 5 genes.

1. Isocitrate:NADP+ oxidoreductase (decarboxylating), EC 1.1.1.42
   NADP + Isocitrate => CO2 + NADPH + 2-Oxoglutarate  (cytosol)
   Genes: TRUNC_070__k141_38121_10

2. (S)-malate:NAD+ oxidoreductase, EC 1.1.1.37
   NAD + L-Malate <=> H+ + NADH + Oxaloacetate  (cytosol)
   Genes: TRUNC_070__k141_49171_18

3. Succinate-semialdehyde:NADP+ oxidoreductase, EC 1.2.1.79
   H2O + NADP + 4-Oxobutanoate => 2 H+ + NADPH + Succinate  (cytosol)
   Genes: TRUNC_070__k141_48685_4

4. fumarate reductase complex (i.e. FRD, involved in anaerobic respiration, repressed in aerobic respiration), EC 1.3.5.1
   Succinate + Ubiquinone-8 => Fumarate + Ubiquinol-8  (cytosol)
   Genes: TRUNC_070__k141_16170_11

5. (S)-malate hydro-lyase (fumarate-forming), EC 4.2.1.2
   L-Malate <=> H2O + Fumarate  (cytosol)
   Genes: TRUNC_070__k141_22112_12

6. fumarate reductase, EC 1.3.5.1
   Fumarate + Menaquinol 8 => Succinate + Menaquinone 8  (cytosol)
   Genes: TRUNC_070__k141_16170_11

7. Succinic dehydrogenase, EC 1.3.5.1
   Succinate + Ubiquinone-6 => Fumarate + Ubiquinol-6  (cytosol)
   Genes: TRUNC_070__k141_16170_11

8. fumarate reductase, EC 1.3.5.1
   Fumarate + 2-Demethylmenaquinol 8 => Succinate + 2-Demethylmenaquinone 8  (cytosol)
   Genes: TRUNC_070__k141_16170_11

9. succinate dehydrogenase (menaquinol 7:0 proton), EC 1.3.5.1
   Fumarate [cytosol] + mql7 [extracellular space] <=> Succinate [cytosol] + Menaquinone 7 [extracellular space]
   Genes: TRUNC_070__k141_16170_11

10. fumarate reductase, EC 1.3.5.1
   Fumarate + Menaquinol6 => Succinate + Menaquinone6  (cytosol)
   Genes: TRUNC_070__k141_16170_11

11. succinate dehydrogenase (methylmenaquinol 7: 0proton), EC 1.3.5.1
   Fumarate [cytosol] + methymenaquinol 7 [extracellular space] => Succinate [cytosol] + methylmenaquinone 7 [extracellular space]
   Genes: TRUNC_070__k141_16170_11

12. Isocitrate:NADP+ oxidoreductase (decarboxylating), EC 1.1.1.42
   NADP + Isocitrate <=> H+ + NADPH + Oxalosuccinate  (cytosol)
   Genes: TRUNC_070__k141_38121_10

13. oxalosuccinate carboxy-lyase (2-oxoglutarate-forming), EC 1.1.1.42
   H+ + Oxalosuccinate => CO2 + 2-Oxoglutarate  (cytosol)
   Genes: TRUNC_070__k141_38121_10

14. Isocitrate:NADP+ oxidoreductase, EC 1.1.1.42
   NADP + D-threo-Isocitric acid <=> H+ + NADPH + Oxalosuccinate  (cytosol)
   Genes: TRUNC_070__k141_38121_10

15. Isocitrate:NADP+ oxidoreductase, EC 1.1.1.42
   NADP + D-erythro-Isocitric acid <=> H+ + NADPH + Oxalosuccinate  (cytosol)
   Genes: TRUNC_070__k141_38121_10

16. 3-(3,5-Diiodo-4-hydroxyphenyl)lactate:NAD+ oxidoreductase, EC 1.1.1.37
   NAD + 3-(3,5-Diiodo-4-hydroxyphenyl)lactate <=> H+ + NADH + 3,5-Diiodo-4-hydroxyphenylpyruvate  (cytosol)
   Genes: TRUNC_070__k141_49171_18

17. Isocitrate:NADP+ oxidoreductase (decarboxylating), EC 1.1.1.42
   NADP + D-threo-Isocitric acid => CO2 + NADPH + 2-Oxoglutarate  (cytosol)
   Genes: TRUNC_070__k141_38121_10

18. Isocitrate:NADP+ oxidoreductase (decarboxylating), EC 1.1.1.42
   NADP + D-erythro-Isocitric acid => CO2 + NADPH + 2-Oxoglutarate  (cytosol)
   Genes: TRUNC_070__k141_38121_10

Subsystem: TCA cycle IV (2-oxoglutarate decarboxylase)